Cardiolipin Biosynthesis CL(12:0/23:0/23:0/i-24:0) (SMP0266018)

Organism: Mus musculus
Category: Metabolite Pathway / Metabolic

Description
Cardiolipin (CL) is an important component of the inner mitochondrial membrane where it constitutes about 20% of the total lipid composition. It is essential for the optimal function of numerous enzymes that are involved in mitochondrial energy metabolism (Wikipedia). Cardiolipin biosynthesis occurs mainly in the mitochondria, but there also exists an alternative synthesis route for CDP-diacylglycerol that takes place in the endoplasmic reticulum. This second route may supplement this pathway. All membrane-localized enzymes are coloured dark green in the image. First, dihydroxyacetone phosphate (or glycerone phosphate) from glycolysis is used by the cytosolic enzyme glycerol-3-phosphate dehydrogenase [NAD(+)] to synthesize sn-glycerol 3-phosphate. Second, the mitochondrial outer membrane enzyme glycerol-3-phosphate acyltransferase esterifies an acyl-group to the sn-1 position of sn-glycerol 3-phosphate to form 1-acyl-sn-glycerol 3-phosphate (lysophosphatidic acid or LPA). Third, the enzyme 1-acyl-sn-glycerol-3-phosphate acyltransferase converts LPA into phosphatidic acid (PA or 1,2-diacyl-sn-glycerol 3-phosphate) by esterifying an acyl-group to the sn-2 position of the glycerol backbone. PA is then transferred to the inner mitochondrial membrane to continue cardiolipin synthesis. Fourth, magnesium-dependent phosphatidate cytidylyltransferase catalyzes the conversion of PA into CDP-diacylglycerol. Fifth, CDP-diacylglycerol--glycerol-3-phosphate 3-phosphatidyltransferase synthesizes phosphatidylglycerophosphate (PGP). Sixth, phosphatidylglycerophosphatase and protein-tyrosine phosphatase dephosphorylates PGP to form phosphatidylglycerol (PG). Last, cardiolipin synthase catalyzes the synthesis of cardiolipin by transferring a phosphatidyl group from a second CDP-diacylglycerol to PG. It requires a divalent metal cation cofactor.

References
PMID 3027100, PMID 3755721, PMID 3015943, PMID 1721057, PMID 16682971, PMID 16141072